Reactions with no subsystem in Caldicellulosiruptor bescii (strain ATCC BAA-1888 / DSM 6725 / Z-1320) (part 1 of 4)
Subsystem of Path2Models BMID000000140995, a genome-scale metabolic model of Caldicellulosiruptor bescii (strain ATCC BAA-1888 / DSM 6725 / Z-1320). It holds 477 reactions and 324 genes.

- C15814 <-> C15815 in the intracellular. R07462 (EC 2.7.7.73), encoded by thiF.
- 2-iminoacetate + C15815 + L-tyrosine zwitterion <-> 4-methyl-5-(2-phosphonatooxyethyl)thiazole(2-) in the intracellular. R07465, encoded by ATHE_RS01790.
- 4-methyl-5-(2-phosphonatooxyethyl)thiazole(2-) <-> C15815 + 1-deoxy-D-xylulose 5-phosphate(2-) + L-tyrosine zwitterion in the intracellular. R07464, encoded by ATHE_RS01790 or hydG or thiH.
- 1-methylthio-xylulose 5-phosphate: C6H11O7PS + 2 H(+) <-> 1-deoxy-D-xylulose 5-phosphate(2-) + methanethiol in the intracellular. RXN-14007, no gene assigned.
- H(+) + acetate + L-methionine zwitterion <-> methanethiol + O-acetyl-L-homoserine zwitterion in the intracellular. O-acetyl-L-homoserine:methanethiol 3-amino-3-carboxypropyltransferase (EC 2.5.1.49, 4.2.99.10), encoded by MetaCyc_GH8H_1143_MONOMER or MetaCyc_GH8H_1209_MONOMER.
- 2-iminoacetate + 1-deoxy-D-xylulose 5-phosphate(2-) + a thiocarboxy-adenylated-[ThiS-Protein] <-> a ThiS sulfur-carrier protein + 2 H2O + (R,Z)- 2-(2-carboxy-4-methylthiazol-5(2H)-ylidene)ethyl phosphate in the intracellular. MNXR24802_i (EC 2.8.1.10), encoded by MetaCyc_GH8H_371_MONOMER.
- diphosphate(3-) + a carboxy-adenylated-[ThiS sulfur-carrier protein] <-> a ThiS sulfur-carrier protein + ATP in the intracellular. MNXR24017_i (EC 2.7.7.73), no gene assigned.
- 2 H(+) + 2-Methyl-4-amino-5-hydroxymethylpyrimidine diphosphate + (R,Z)- 2-(2-carboxy-4-methylthiazol-5(2H)-ylidene)ethyl phosphate <-> diphosphate(3-) + CO(2) + thiamine(1+) monophosphate(2-) in the intracellular. MNXR62641_i (EC 2.5.1.3), encoded by MetaCyc_GH8H_374_MONOMER.
- H(+) + 3-methyl-2-oxobutanoate + Enzyme N6-(lipoyl)lysine <-> CO(2) + [Dihydrolipoyllysine-residue (2-methylpropanoyl)transferase] S-(2-methylpropanoyl)dihydrolipoyllysine in the intracellular. 3-methyl-2-oxobutanoate:[dihydrolipoyllysine-residue (2-methylpropanoyl)transferase] lipoyllysine 2-oxidoreductase (decarboxylating, acceptor-2-methylpropanoylating) (EC 1.2.4.4), encoded by ATHE_RS03505.
- H(+) + (S)-3-methyl-2-oxovalerate + Enzyme N6-(lipoyl)lysine <-> CO(2) + [Dihydrolipoyllysine-residue (2-methylpropanoyl)transferase] S-(2-methylbutanoyl)dihydrolipoyllysine in the intracellular. (S)-3-Methyl-2-oxopentanoate:[dihydrolipoyllysine-residue (2-methylpropanoyl)transferase] lipoyllysine 2-oxidoreductase (decarboxylating, acceptor-2-methylpropanoylating) (EC 1.2.4.4), encoded by ATHE_RS03505.
- H(+) + 4-methyl-2-oxopentanoate + Enzyme N6-(lipoyl)lysine <-> CO(2) + [Dihydrolipoyllysine-residue (2-methylpropanoyl)transferase] S-(3-methylbutanoyl)dihydrolipoyllysine in the intracellular. 4-methyl-2-oxopentanoate:[dihydrolipoyllysine-residue (2-methylpropanoyl)transferase] lipoyllysine 2-oxidoreductase (decarboxylating, acceptor-2-methylpropanoylating) (EC 1.2.4.4), encoded by ATHE_RS03505.
- CoA + pyruvate + NAD(+) <-> NADH(2-) + CO(2) + acetyl-CoA(4-) in the intracellular. pyruvate:NAD+ 2-oxidoreductase (CoA-acetylating) (EC 1.2.1.-, 1.2.1.51, 1.2.4.1, 1.8.1.4, 2.3.1.12), encoded by ATHE_RS03495 or lpdA or ATHE_RS04390 or ATHE_RS04395 or porA or ATHE_RS04405 or ATHE_RS08580 or ATHE_RS08585 or MetaCyc_GH8H_714_MONOMER.
- 5,6,7,8-tetrahydrosarcinapterin + acetyl-CoA(4-) <-> 5-methyltetrahydrosarcinapterin(4-) + CoA + carbon monoxide(1+) in the intracellular. Tetrahydrosarcinapterin + Acetyl-CoA <=> 5-Methyl-H4SPT + CoA + CO (EC 2.3.1.-), encoded by ATHE_RS11880.
- acetoacetate + L-3-aminobutanoyl-CoA(3-) <-> acetyl-CoA(4-) + (5S)-5-amino-3-oxohexanoic acid zwitterion in the intracellular. MNXR20687_i, no gene assigned.
- CoA + acetoacetyl-CoA <-> 2 acetyl-CoA(4-) in the intracellular. MNXR61851_i (EC 2.3.1.9), no gene assigned.
- a biotinylated [BCCP dimer] + malonyl-CoA <-> a carboxylated-biotinylated [BCCP dimer] + acetyl-CoA(4-) in the intracellular. MNXR63875_i (EC 6.4.1.2), no gene assigned.
- H(+) + a carboxylated-biotinylated [BCCP dimer] + ADP + phosphate <-> ATP + bicarbonate + a biotinylated [BCCP dimer] in the intracellular. MNXR20175_i (EC 6.3.4.14), no gene assigned.
- 2 H(+) + carbamoyl phosphate(2-) + 2 ADP + phosphate <-> NH4(+) + 2 ATP + bicarbonate in the intracellular. R07641 (EC 6.3.4.16, 6.3.5.5), encoded by MetaCyc_GH8H_1397_MONOMER or MetaCyc_GH8H_1569_MONOMER or MetaCyc_GH8H_1570_MONOMER.
- H(+) + ADP + phosphate + malonyl-CoA <-> acetyl-CoA(4-) + ATP + bicarbonate in the intracellular. MNXR61852_i (EC 6.4.1.2), encoded by MetaCyc_GH8H_1335_MONOMER.
- oxaloacetate + phosphate <-> bicarbonate + phosphoenolpyruvate in the intracellular. MNXR6776_i (EC 4.1.1.31), no gene assigned.
- CO(2) + phosphoenolpyruvate + IDP <-> ITP(3-) + oxaloacetate in the intracellular. MNXR62608_i (EC 4.1.1.32), encoded by MetaCyc_GH8H_395_MONOMER.
- pyruvate + 3'-phospho-L-histidine <-> a [protein]-L-histidine + phosphoenolpyruvate in the intracellular. MNXR61613_i (EC 2.7.3.9), encoded by MetaCyc_GH8H_153_MONOMER.
- H(+) + a protein N-phospho-L-histidine + ADP <-> ATP + a [protein]-L-histidine in the intracellular. MNXR19579_i (EC 2.7.13.3), encoded by MetaCyc_GH8H_281_MONOMER or MetaCyc_GH8H_1315_MONOMER or MetaCyc_GH8H_1474_MONOMER or MetaCyc_GH8H_1789_MONOMER or MetaCyc_GH8H_2641_MONOMER or MetaCyc_GH8H_83_MONOMER or MetaCyc_GH8H_1506_MONOMER.
- H(+) + CoA + H2O + N-acetylglutaminylglutamine <-> acetyl-CoA(4-) + 2 L-glutamine zwitterion in the intracellular. MNXR63000_i, no gene assigned.
- 3 H(+) + acetate + 2-Hydroxyglutaryl-CoA <-> 4 H(+) + acetyl-CoA(4-) + (R)-2-hydroxyglutarate in the intracellular. MNXR58194_i (EC 2.8.3.12), no gene assigned.
- H(+) + NADH(2-) + 2-oxoglutarate <-> (R)-2-hydroxyglutarate + NAD(+) in the intracellular. MNXR583_i (EC 1.1.1.-), no gene assigned.
- CoA + 2-oxoglutarate + NAD(+) <-> NADH(2-) + CO(2) + succinyl-CoA(5-) in the intracellular. 2-Oxoglutarate dehydrogenase complex (EC 1.2.1.52, 1.2.4.2, 1.8.1.4, 2.3.1.61), encoded by lpdA or ATHE_RS05480 or ATHE_RS05485 or ATHE_RS05490 or ATHE_RS05495.
- 2 H(+) + 2-oxoglutarate + Enzyme N6-(lipoyl)lysine <-> CO(2) + [Dihydrolipoyllysine-residue succinyltransferase] S-succinyldihydrolipoyllysine in the intracellular. 2-oxoglutarate:[dihydrolipoyllysine-residue succinyltransferase]-lipoyllysine 2-oxidoreductase (decarboxylating, acceptor-succinylating) (EC 1.2.4.2), encoded by lpdA or ATHE_RS05480 or ATHE_RS05485 or ATHE_RS05490 or ATHE_RS05495.
- NAD(+) + (2R,3S)-3-isopropylmalate(2-) <-> NADH(2-) + CO(2) + 4-methyl-2-oxopentanoate in the intracellular. RXN-13158.c (EC 1.1.1.85), encoded by leuB or MetaCyc_GH8H_2141_MONOMER.
- 2 H(+) + L-2-amino-3-oxobutanoate <-> ammonioacetone + CO(2) in the intracellular. R03758 (EC 1.1.1.103), no gene assigned.
- D-threo-isocitrate(3-) + NAD(+) <-> NADH(2-) + CO(2) + 2-oxoglutarate in the intracellular. MNXR3068_i (EC 1.1.1.286, 1.1.1.41), encoded by MetaCyc_GH8H_534_MONOMER.
- 3 H(+) + NH4(+) + 2 reduced ferredoxin + 2-oxoglutarate <-> 2 oxidized ferredoxin + H2O + L-glutamate in the intracellular. L-glutamate:ferredoxin oxidoreductase (deaminating) (EC 1.4.7.1), encoded by MetaCyc_GH8H_655_MONOMER or MetaCyc_GH8H_2076_MONOMER.
- 3 H(+) + 2 reduced ferredoxin + fatty acid anion <-> 2 oxidized ferredoxin + H2O + aldehyde in the intracellular. aldehyde:ferredoxin oxidoreductase (EC 1.2.7.5), encoded by MetaCyc_GH8H_838_MONOMER.
- 2 H(+) + reduced ferredoxin <-> oxidized ferredoxin + H2 in the intracellular. hydrogen:ferredoxin oxidoreductase (EC 1.12.7.2, 1.12.99.-), encoded by MetaCyc_GH8H_1318_MONOMER.
- CO(2) + reduced ferredoxin + indol-3-ylacetyl-CoA(4-) <-> CoA + oxidized ferredoxin + 3-(indol-3-yl)pyruvate in the intracellular. 3-(indol-3-yl)pyruvate:ferredoxin oxidoreductase (decarboxylating,CoA-indole-acetylating) (EC 1.2.7.8), encoded by MetaCyc_GH8H_1026_MONOMER or MetaCyc_GH8H_1526_MONOMER or MetaCyc_GH8H_1525_MONOMER.
- H(+) + formate <-> CO(2) + H2 in the intracellular. R09094, encoded by MetaCyc_GH8H_1234_MONOMER.
- 2 H(+) + 2-Methyl-4-amino-5-hydroxymethylpyrimidine diphosphate + 2-(2-carboxy-4-methylthiazol-5-yl)ethyl phosphate <-> diphosphate(3-) + CO(2) + thiamine(1+) monophosphate(2-) in the intracellular. MNXR62640_i (EC 2.5.1.3), encoded by MetaCyc_GH8H_374_MONOMER.
- H(+) + a palmitoyl-[acp] + malonyl-CoA <-> a 3-oxo-stearoyl-[acp] + CoA + CO(2) in the intracellular. MNXR63788_i (EC 2.3.1.41), encoded by MetaCyc_GH8H_1173_MONOMER.
- a palmitoyl-[acp] + a malonyl-[acp] <-> a 3-oxo-stearoyl-[acp] + CO(2) + holo-[acyl-carrier protein] in the intracellular. RXN3O-1803, no gene assigned.
- H(+) + a 3-oxo-stearoyl-[acp] + NADPH <-> a (R)-3-hydroxystearoyl-[acp] + NADP(+) in the intracellular. MNXR23932_i (EC 1.1.1.100), encoded by MetaCyc_GH8H_1175_MONOMER.
- a trans-octadec-2-enoyl-[acp] + H2O <-> a (R)-3-hydroxystearoyl-[acp] in the intracellular. MNXR23933_i (EC 4.2.1.59), no gene assigned.
- H(+) + a cis,cis-delta19,37-3-oxo-C56:2-[acp] + NADPH <-> a cis,cis-delta19,37-3-hydroxy-C56:2-[acp] + NADP(+) in the intracellular. MNXR64059_i (EC 1.1.1.100), encoded by MetaCyc_GH8H_1175_MONOMER.
- H(+) + a cis-delta15-3-oxo-C34:1-[acp] + NADPH <-> a cis-delta15-3-hydroxyC34:1-[acp] + NADP(+) in the intracellular. MNXR64051_i (EC 1.1.1.100), encoded by MetaCyc_GH8H_1175_MONOMER.
- H(+) + a cis-delta13-3-oxo-C32:1-[acp] + NADPH <-> a cis-delta13-3-hydroxyC32:1-[acp] + NADP(+) in the intracellular. MNXR64039_i (EC 1.1.1.100), encoded by MetaCyc_GH8H_1175_MONOMER.
- H(+) + a 3-oxo-petroslinoyl-[acp] + NADPH <-> a (R)-3-hydroxypetroselinoyl-[acp] + NADP(+) in the intracellular. MNXR23888_i (EC 1.1.1.100), encoded by MetaCyc_GH8H_1175_MONOMER.
- H(+) + NADPH + a 3-oxoacyl-[acp] <-> NADP(+) + a (3R)-3-hydroxyacyl-[acyl-carrier protein] in the intracellular. MNXR19616_i (EC 1.1.1.100), encoded by MetaCyc_GH8H_1175_MONOMER.
- H2O + a trans-2-enoyl-[acyl-carrier protein] <-> a (3R)-3-hydroxyacyl-[acyl-carrier protein] in the intracellular. MNXR19611_i (EC 4.2.1.59), no gene assigned.
- H(+) + a 3-oxo-glutaryl-[acp] methyl ester + NADPH <-> a 3R-hydroxyglutaryl-[acp] methyl ester + NADP(+) in the intracellular. MNXR21506_i (EC 1.1.1.100), no gene assigned.
- H(+) + NADPH + 3-oxo-docosapentaenoyl-CoA <-> NADP(+) + 3-hydroxy-docosapentaenoyl-CoA in the intracellular. MNXR62989_i (EC 1.1.1.100), encoded by MetaCyc_GH8H_1175_MONOMER.
- (S)-2,3,4,5-tetrahydrodipicolinate(2-) + NADP(+) + H2O <-> (4S)-4-hydroxy-2,3,4,5-tetrahydro-(2S)-dipicolinate + NADPH + H(+) in the intracellular. RXN-14014, encoded by MetaCyc_GH8H_1152_MONOMER.
- 2 H(+) + riboflavin + NADPH <-> H(+) + reduced riboflavin + NADP(+) in the intracellular. reduced-riboflavin:NADP+ oxidoreductase (EC 1.5.1.30, 1.5.1.41), encoded by MetaCyc_GH8H_1127_MONOMER.
- H(+) + a 2-alkenal + NADPH <-> an n-alkanal + NADP(+) in the intracellular. n-alkanal:NADP+ 2-oxidoreductase (EC 1.3.1.74), encoded by MetaCyc_GH8H_1473_MONOMER or MetaCyc_GH8H_1800_MONOMER.
- H(+) + trans-hexadec-2-enal + NADPH <-> NADP(+) + hexadecanal in the intracellular. hexadecanal:NADP+ delta2-oxidoreductase (EC 1.3.1.27), encoded by MetaCyc_GH8H_1473_MONOMER or MetaCyc_GH8H_1800_MONOMER.
- H(+) + NADPH + an oxidized electron acceptor <-> AH2 + NADP(+) in the intracellular. NADPH:acceptor oxidoreductase (EC 1.6.99.1, 1.6.99.6), encoded by MetaCyc_GH8H_944_MONOMER.
- AH2 + fumarate(2-) <-> succinate(2-) + an oxidized electron acceptor in the intracellular. succinate:acceptor oxidoreductase (EC 1.3.99.1), encoded by ATHE_RS10465 or MetaCyc_GH8H_2126_MONOMER.
- H(+) + NADH(2-) + an oxidized electron acceptor <-> AH2 + NAD(+) in the intracellular. NADH:acceptor oxidoreductase (EC 1.6.99.3, 1.6.99.5), encoded by MetaCyc_GH8H_1101_MONOMER or MetaCyc_GH8H_1317_MONOMER.
- pyruvate + AH2 <-> (R)-lactate + an oxidized electron acceptor in the intracellular. (R)-2-hydroxy-acid:acceptor 2-oxidoreductase (EC 1.1.99.6), encoded by MetaCyc_GH8H_2037_MONOMER or MetaCyc_GH8H_2435_MONOMER.
- 2 H(+) + AMP + HSO(3)(-) + an oxidized electron acceptor <-> AH2 + adenosine 5'-phosphosulfate in the intracellular. AMP,sulfite:acceptor oxidoreductase (adenosine-5'-phosphosulfate-forming) (EC 1.8.99.2), encoded by MetaCyc_GH8H_1210_MONOMER.
- AH2 + hydroxylamine <-> NH4(+) + H2O + an oxidized electron acceptor in the intracellular. ammonia:acceptor oxidoreductase (EC 1.7.99.1), encoded by MetaCyc_GH8H_1192_MONOMER.
- H(+) + 2-acetyllactate + an oxidized electron acceptor <-> CO(2) + butane-2,3-dione + AH2 in the intracellular. MNXR63289_i, no gene assigned.
- pyruvate + AH2 <-> (S)-lactate + an oxidized electron acceptor in the intracellular. MNXR62000_i, encoded by MetaCyc_GH8H_1956_MONOMER.
- 2 H(+) + 2-iminoacetate + 5'-deoxyadenosine + L-methionine zwitterion + 4-methylphenol + an oxidized electron acceptor <-> S-adenosyl-L-methionine + AH2 + L-tyrosine zwitterion in the intracellular. MNXR57578_i (EC 4.1.99.19), encoded by MetaCyc_GH8H_372_MONOMER.
- H(+) + biotin + 2 5'-deoxyadenosine + 2 L-methionine zwitterion + an unsulfurated sulfur acceptor <-> dethiobiotin(1-) + 2 S-adenosyl-L-methionine + S-sulfanyl-[acceptor] in the intracellular. MNXR49040_i (EC 2.8.1.6), encoded by MetaCyc_GH8H_2704_MONOMER or MetaCyc_GH8H_2590_MONOMER.
- H(+) + S-adenosyl-L-homocysteine + 5'-deoxyadenosine + L-methionine zwitterion + an unsulfurated sulfur acceptor + 2-methylthio-N-6-isopentyl adenosine-37 tRNA <-> 2 S-adenosyl-L-methionine + N-6-isopentyl adenosine-37 tRNA + S-sulfanyl-[acceptor] in the intracellular. MNXR49860_i (EC 2.8.1.-), encoded by MetaCyc_GH8H_1521_MONOMER.
- H(+) + S-adenosyl-L-homocysteine + a [protein]-N5-methyl-L-glutamine <-> S-adenosyl-L-methionine + a [protein]-L-glutamine in the intracellular. MNXR24116_i, encoded by MetaCyc_GH8H_1089_MONOMER.
- S-adenosyl-L-methionine + peptidyl-glutamate <-> a protein-L-glutamate--O5-methyl-ester + S-adenosyl-L-homocysteine in the intracellular. MNXR61903_i (EC 2.1.1.80), encoded by MetaCyc_GH8H_590_MONOMER or MetaCyc_GH8H_850_MONOMER or MetaCyc_GH8H_2278_MONOMER.
- methanol + peptidyl-glutamate <-> a protein-L-glutamate--O5-methyl-ester + H2O in the intracellular. MNXR62022_i (EC 3.1.1.61), encoded by MetaCyc_GH8H_303_MONOMER or MetaCyc_GH8H_587_MONOMER or MetaCyc_GH8H_820_MONOMER or MetaCyc_GH8H_2282_MONOMER.
- S-adenosyl-L-homocysteine + precorrin-2(7-) <-> S-adenosyl-L-methionine + precorrin-1(8-) in the intracellular. MNXR6043_i (EC 2.1.1.107), encoded by MetaCyc_GH8H_174_MONOMER or MetaCyc_GH8H_1208_MONOMER.
- H(+) + S-adenosyl-L-homocysteine + precorrin-1(8-) <-> S-adenosyl-L-methionine + uroporphyrinogen III(8-) in the intracellular. S-adenosyl-L-methionine:uroporphyrinogen-III C-methyltransferase (EC 2.1.1.107), encoded by MetaCyc_GH8H_1218_MONOMER.
- 2 5'-deoxyadenosine + 2 L-methionine zwitterion + a [lipoyl-carrier protein] N6-lipoyl-L-lysine <-> 2 S-adenosyl-L-methionine + a [lipoyl-carrier protein] N6-octanoyl-L-lysine + 2 hydrogen sulfide in the intracellular. MNXR63990_i (EC 2.8.1.8), encoded by MetaCyc_GH8H_712_MONOMER.
- an octanoyl-[acp] + lipoylprotein <-> a [lipoyl-carrier protein] N6-octanoyl-L-lysine + holo-[acyl-carrier protein] in the intracellular. MNXR63989_i (EC 2.3.1.181), encoded by MetaCyc_GH8H_711_MONOMER.
- ATP + octanoate + lipoylprotein <-> diphosphate(3-) + AMP + a [lipoyl-carrier protein] N6-octanoyl-L-lysine in the intracellular. MNXR63877_i, no gene assigned.
- H(+) + a 1,2-diacylglycerol-3-phosphate + CTP(3-) <-> diphosphate(3-) + a CDP-2,3,4-saturated-diacylglycerol in the intracellular. MNXR63932_i (EC 2.7.7.41), encoded by MetaCyc_GH8H_1850_MONOMER.
- diphosphate(3-) + AMP + MONOMER0-4166 + phosphate <-> carbamoyl phosphate(2-) + EG10487-MONOMER + ATP in the intracellular. MNXR24304_i (EC 2.1.3.-), encoded by MetaCyc_GH8H_1109_MONOMER.
- carbamoyl phosphate(2-) + L-canaline <-> O-ureidohomoserine + phosphate in the intracellular. MNXR23556_i (EC 2.1.3.-), encoded by MetaCyc_GH8H_1571_MONOMER.
- H(+) + canavaninosuccinate + diphosphate(3-) + AMP <-> O-ureidohomoserine + ATP + L-aspartate(1-) in the intracellular. MNXR20784_i (EC 6.3.4.5), encoded by MetaCyc_GH8H_1268_MONOMER.
- an L-amino acid + L-aspartate(1-) <-> a dipetide with aspartate at N-terminal + H2O in the intracellular. MNXR36924_i (EC 3.4.13.21), encoded by MetaCyc_GH8H_438_MONOMER.
- diphosphate(3-) + RNA <-> RNA + ribonucleoside triphosphate in the intracellular. MNXR14612_i (EC 2.7.7.48, 2.7.7.6), encoded by MetaCyc_GH8H_821_MONOMER or MetaCyc_GH8H_822_MONOMER or MetaCyc_GH8H_1756_MONOMER.
- RNA + ribonucleoside diphosphate <-> RNA + phosphate in the intracellular. MNXR17217_i (EC 2.7.7.56, 2.7.7.8), encoded by MetaCyc_GH8H_1076_MONOMER or MetaCyc_GH8H_854_MONOMER.
- H2O + ribonucleoside triphosphate <-> H(+) + diphosphate(3-) + a nucleoside monophosphate in the intracellular. MNXR36946_i (EC 3.6.1.19), encoded by MetaCyc_GH8H_855_MONOMER.
- H2O + single-stranded DNA <-> a single-stranded oligodeoxyribonucleotide + a nucleoside monophosphate in the intracellular. MNXR61637_i (EC 3.1.11.6), encoded by MetaCyc_GH8H_1020_MONOMER or MetaCyc_GH8H_1019_MONOMER.
- H2O + a RNA-DNA hybrid <-> DNA + a nucleoside monophosphate in the intracellular. MNXR61655_i (EC 3.1.26.4), encoded by MetaCyc_GH8H_2476_MONOMER or MetaCyc_GH8H_991_MONOMER or MetaCyc_GH8H_1359_MONOMER.
- a nucleoside monophosphate <-> RNase II degradation substrate mRNA in the intracellular. MNXR36848_i (EC 3.1.13.1), encoded by MetaCyc_GH8H_2151_MONOMER.
- a tRNA precursor with a 5' extension and a long 3' trailer <-> a tRNA precursor with a 5' extension and a short 3' extension + a nucleoside monophosphate in the intracellular. MNXR37998_i (EC 3.1.13.1), encoded by MetaCyc_GH8H_2151_MONOMER.
- ribonucleoside diphosphate + a tRNA precursor with a 5' extension <-> a tRNA precursor with a 5' extension and a short 3' extension + phosphate in the intracellular. MNXR37999_i (EC 2.7.7.56), encoded by MetaCyc_GH8H_854_MONOMER.
- a tRNA precursor with a 5' extension and a short 3' extension <-> a single-stranded RNA + a tRNA precursor with a short 3' extension in the intracellular. MNXR19665_i (EC 3.1.26.5), encoded by MetaCyc_GH8H_2819_MONOMER.
- RNase III mRNA processing substrate <-> RNase III processing product mRNA + 2 a single-stranded RNA in the intracellular. MNXR19663_i (EC 3.1.26.3), encoded by MetaCyc_GH8H_2091_MONOMER or MetaCyc_GH8H_389_MONOMER or MetaCyc_GH8H_1178_MONOMER.
- a tRNA precursor with a 5' extension <-> a single-stranded RNA + an uncharged tRNA in the intracellular. MNXR24308_i (EC 3.1.26.5), no gene assigned.
- ribonucleoside diphosphate + an uncharged tRNA <-> a tRNA precursor with a short 3' extension + phosphate in the intracellular. MNXR38000_i (EC 2.7.7.56), encoded by MetaCyc_GH8H_854_MONOMER.
- a tRNA precursor with a short 3' extension <-> an uncharged tRNA + a nucleoside monophosphate in the intracellular. MNXR38002_i (EC 3.1.13.5), no gene assigned.
- a nucleoside monophosphate <-> mutated tRNA in the intracellular. MNXR38004_i (EC 3.1.13.1), encoded by MetaCyc_GH8H_2151_MONOMER.
- a tRNA precursor with a 5' extension and a long 3' trailer <-> a tRNA precursor with a 5' extension + a nucleoside monophosphate in the intracellular. MNXR37944_i (EC 3.1.13.1), encoded by MetaCyc_GH8H_2151_MONOMER.
- a tRNA precursor with a 5' extension and a short 3' extension <-> a tRNA precursor with a 5' extension + a nucleoside monophosphate in the intracellular. MNXR38001_i (EC 3.1.13.5), no gene assigned.
- DNA <-> a nucleoside monophosphate in the intracellular. MNXR37948_i (EC 3.1.11.-), encoded by MetaCyc_GH8H_2324_MONOMER.
- a polycistronic tRNA precursor <-> a tRNA precursor with a 5' extension and a short 3' extension + a polycistronic tRNA precursor in the intracellular. MNXR24313_i (EC 3.1.26.12), no gene assigned.
- a polycistronic tRNA precursor <-> a polycistronic tRNA precursor + a tRNA precursor with a 5' extension and a long 3' trailer in the intracellular. MNXR24306_i (EC 3.1.26.12), no gene assigned.
- H2O + DNA <-> a double stranded DNA with 5'-terminal phosphate in the intracellular. MNXR61646_i (EC 3.1.21.4, 3.1.21.5), encoded by MetaCyc_GH8H_2486_MONOMER.
- 2'-deoxyribonucleoside triphosphate + DNA <-> diphosphate(3-) + DNA in the intracellular. Deoxynucleoside triphosphate:DNA deoxynucleotidyltransferase (EC 2.7.7.31, 2.7.7.49, 2.7.7.7), encoded by MetaCyc_GH8H_1958_MONOMER or MetaCyc_GH8H_2324_MONOMER or MetaCyc_GH8H_3_MONOMER or MetaCyc_GH8H_524_MONOMER or MetaCyc_GH8H_1281_MONOMER or MetaCyc_GH8H_1460_MONOMER or MetaCyc_GH8H_1845_MONOMER or MetaCyc_GH8H_2150_MONOMER or MetaCyc_GH8H_2363_MONOMER.
- DNA + NAD(+) + (deoxynucleotides)(m) <-> AMP + beta-nicotinamide D-ribonucleotide + (deoxynucleotides)(m) in the intracellular. MNXR61938_i (EC 6.5.1.2), encoded by MetaCyc_GH8H_1648_MONOMER.
- H(+) + 2 phosphate <-> diphosphate(3-) + H2O in the intracellular. diphosphate phosphohydrolase (EC 3.6.1.1), encoded by MetaCyc_GH8H_773_MONOMER.
- 2 H(+) + diphosphate(3-) + AMP + a [tRNAIle2]-2-lysidine34 <-> a [tRNAIle2]-cytidine34 + ATP + L-lysinium(1+) in the intracellular. MNXR63196_i (EC 6.3.4.19), encoded by MetaCyc_GH8H_651_MONOMER.
- 2 diphosphate(3-) + c-di-GMP(2-) <-> 2 GTP in the intracellular. GTP:GTP guanylyltransferase (EC 2.7.7.65), encoded by MetaCyc_GH8H_454_MONOMER or MetaCyc_GH8H_540_MONOMER or MetaCyc_GH8H_2285_MONOMER.
- H(+) + diphosphate(3-) + GTP <-> H(+) + guanosine 3'-diphosphate 5'-triphosphate + H2O in the intracellular. MNXR63945_i (EC 3.1.7.2), encoded by MetaCyc_GH8H_1990_MONOMER.
- H2O + GTP <-> H(+) + diphosphate(3-) + 7,8-dihydro-D-neopterin 2',3'-cyclic phosphate(1-) + formate in the intracellular. MNXR20824_i (EC 3.5.4.n2), encoded by MetaCyc_GH8H_448_MONOMER.
- H2O + formyl-L-methionyl peptide <-> H(+) + formate + methionyl peptide in the intracellular. Formyl-L-methionyl peptide amidohydrolase (EC 3.5.1.88), encoded by MetaCyc_GH8H_1058_MONOMER.
- ADP + an N10-formyl-tetrahydrofolate + phosphate <-> a tetrahydrofolate-glutamate + ATP + formate in the intracellular. MNXR22734_i (EC 6.3.4.3), encoded by MetaCyc_GH8H_2254_MONOMER.
- H(+) + N(2)-formyl-N(1)-(5-phospho-D-ribosyl)glycinamide(2-) + ADP + phosphate <-> ATP + formate + N(1)-(5-phospho-D-ribosyl)glycinamide(1-) in the intracellular. glycinamide ribonucleotide transformylase (EC 2.1.2.-), encoded by MetaCyc_GH8H_1465_MONOMER.
- H2O + GTP <-> H(+) + formate + 7,8-dihydroneopterin 3'-triphosphate(4-) in the intracellular. GTP 7,8-8,9-dihydrolase (EC 3.5.4.16), encoded by MetaCyc_GH8H_448_MONOMER.
- 3 H(+) + 5'-deoxyadenosine + formate + L-methionine zwitterion + 4-amino-2-methyl-5-phosphonatomethylpyrimidine(2-) + carbon monoxide <-> S-adenosyl-L-methionine + 5-amino-1-(5-phosphonato-D-ribosyl)imidazol-3-ium in the intracellular. MNXR57577_i (EC 4.1.99.17), encoded by MetaCyc_GH8H_375_MONOMER.
- S-adenosyl-L-methionine + an inactive ribonucleoside triphosphate reductase <-> an active ribonucleoside triphosphate reductase + 5'-deoxyadenosine + L-methionine zwitterion in the intracellular. MNXR20781_i (EC 1.97.1.-), encoded by MetaCyc_GH8H_343_MONOMER.
- H(+) + 2 L-methionine zwitterion <-> S-methyl-L-methionine zwitterion + homocysteine zwitterion in the intracellular. MNXR2930_i (EC 2.1.1.10), encoded by MetaCyc_GH8H_326_MONOMER or MetaCyc_GH8H_327_MONOMER.
- 2 H(+) + an epoxyqueuosine34 in tRNA + adenine + L-methionine zwitterion <-> a 7-aminomethyl-7-deazaguanosine34 in tRNA + S-adenosyl-L-methionine in the intracellular. MNXR24120_i (EC 2.4.99.17), encoded by MetaCyc_GH8H_247_MONOMER.